# De Novo Triacylglycerol Biosynthesis TG(20:3(5Z,8Z,11Z)/18:4(6Z,9Z,12Z,15Z)/20:3(5Z,8Z,11Z)) (SMP0023324, PW024199)

Organism: Homo sapiens
Category: Metabolite Pathway / Metabolic

## Summary
A triglyceride (TG, triacylglycerol, TAG, or triacylglyceride) is an ester derived from glycerol and three fatty acids. Triglycerides are the main constituents of body fat in humans and other animals, as well as vegetable fat. They are also present in the blood to enable the bidirectional transference of adipose fat and blood glucose from the liver, and are a major component of human skin oils. (Wikipedia) De novo biosynthesis of triglycerides is also known as the phosphatidic acid pathway, and it is mainly associated with the liver and adipose tissue. All membrane-localized enzymes are coloured dark green in the image. First, dihydroxyacetone phosphate (or glycerone phosphate) from glycolysis is used by the cytosolic enzyme glycerol-3-phosphate dehydrogenase [NAD(+)] to synthesize sn-glycerol 3-phosphate. Second, the mitochondrial outer membrane enzyme glycerol-3-phosphate acyltransferase esterifies an acyl-group to the sn-1 position of sn-glycerol 3-phosphate to form 1-acyl-sn-glycerol 3-phosphate (lysophosphatidic acid or LPA). The next three steps are localized to the endoplasmic reticulum membrane. The enzyme 1-acyl-sn-glycerol-3-phosphate acyltransferase converts LPA into phosphatidic acid (1,2-diacyl-sn-glycerol 3-phosphate) by esterifying an acyl-group to the sn-2 position of the glycerol backbone. Next, magnesium-dependent phosphatidate phosphatase catalyzes the conversion of phosphatidic acid into diacylglycerol. Last, the enzyme diacylglycerol O-acyltransferase synthesizes triacylglycerol from diacylglycerol and a fatty acyl-CoA.

## Proteins
Glycerol-3-phosphate acyltransferase 1, mitochondrial (GPAM, Q9HCL2); Glycerol-3-phosphate dehydrogenase [NAD(+)], cytoplasmic (GPD1, P21695); 1-acyl-sn-glycerol-3-phosphate acyltransferase alpha (AGPAT1, Q99943); Diacylglycerol O-acyltransferase 1 (DGAT1, O75907); Phosphatidate phosphatase LPIN1 (LPIN1, Q14693)

## Metabolites
Coenzyme A; DG(20:3(5Z,8Z,11Z)/18:4(6Z,9Z,12Z,15Z)/0:0); Dihydroxyacetone phosphate; Glycerol 3-phosphate; Hydrogen Ion; LPA(20:3(5Z,8Z,11Z)/0:0); Meadoyl-CoA; NAD; NADH; PA(20:3(5Z,8Z,11Z)/18:4(6Z,9Z,12Z,15Z)); Phosphate; Stearidonoyl-CoA; TG(20:3(5Z,8Z,11Z)/18:4(6Z,9Z,12Z,15Z)/20:3(5Z,8Z,11Z)); Water

## Steps
1. NADH + Dihydroxyacetone phosphate + Hydrogen Ion => NAD + Glycerol 3-phosphate; enzyme: Glycerol-3-phosphate dehydrogenase [NAD(+)], cytoplasmic (GPD1)
2. Meadoyl-CoA + Glycerol 3-phosphate => Coenzyme A + LPA(20:3(5Z,8Z,11Z)/0:0); enzyme: Glycerol-3-phosphate acyltransferase 1, mitochondrial (GPAM)
3. LPA(20:3(5Z,8Z,11Z)/0:0) + Stearidonoyl-CoA => Coenzyme A + PA(20:3(5Z,8Z,11Z)/18:4(6Z,9Z,12Z,15Z)); enzyme: 1-acyl-sn-glycerol-3-phosphate acyltransferase alpha (AGPAT1)
4. Water + PA(20:3(5Z,8Z,11Z)/18:4(6Z,9Z,12Z,15Z)) => DG(20:3(5Z,8Z,11Z)/18:4(6Z,9Z,12Z,15Z)/0:0) + Phosphate; enzyme: Phosphatidate phosphatase LPIN1 (LPIN1)
5. DG(20:3(5Z,8Z,11Z)/18:4(6Z,9Z,12Z,15Z)/0:0) + Meadoyl-CoA => Coenzyme A + TG(20:3(5Z,8Z,11Z)/18:4(6Z,9Z,12Z,15Z)/20:3(5Z,8Z,11Z)); enzyme: Diacylglycerol O-acyltransferase 1 (DGAT1)

## Linked pathways
Glycolysis via Dihydroxyacetone phosphate

## References
PMID 18238778, PMID 21873652, PMID 16214399, PMID 8944226, PMID 24549054, PMID 7772607, PMID 14702039, PMID 17974005